One subsystem of Gut microbiome atlas model msp_0153, a genome-scale metabolic model of Erysipelatoclostridium ramosum (metagenomic species pangenome msp_0153): 4 reactions.
The model file names no subsystems; reactions are grouped by the subsystem or pathway that their identifiers have in BiGG, VMH, KEGG or MetaCyc, so a group may be only a fragment of its pathway.

reaction | equation | compartment | EC | gene rule | PMID
3'-Phospho-5'-adenylyl sulfate 3'(2')-phosphohydrolase | H2O + 3-phosphoadenylylsulfate → Phosphate + H+ + APS | cytosol | 3.1.3.7 | - | -
adenosine 3',5'-bisphosphate,sulfite:oxidized-thioredoxin oxidoreductase | 3-phosphoadenylylsulfate + trdrd → Adenosine 3-5-bisphosphate + Sulfite + trdox | cytosol | 1.8.4.8 | - | -
Sulfite:oxygen oxidoreductase | H2O + O2 + Sulfite → H2O2 + Sulfate + H+ | cytosol | 1.8.3.1 | - | -
hydrogen-sulfide:NADP+ oxidoreductase | 3 NADPH + 4 H+ + Sulfite → 3 H2O + 3 NADP + H2S | cytosol | 1.8.1.2, 1.8.2.2 | - | -

Subsystem: Sulfur metabolism